One subsystem of model_modified (SysBioChalmers/EnzymeConstrained_humanModels), a genome-scale metabolic model of Homo sapiens: 15 reactions and 11 genes.

- 13(S)-HPODE + H+ + NADPH -> 13(S)-HODE + H2O + NADP+ in the cytosol. HMR_2441 (EC 1.11.1.9), encoded by GPX7 or PRDX6 or GPX8 or GPX4 or GPX1.
- H+ + linoleate + NADPH + O2 -> 9(10)-EpOME + H2O + NADP+ in the cytosol. HMR_2455 (EC 1.14.14.1), encoded by CYP1B1 or CYP1A1 or CYP2U1.
- 9(10)-EpOME + H2O <-> 9,10-hydroxyoctadec-12(Z)-enoate in the cytosol. HMR_2459 (EC 3.3.2.9, 3.3.2.10), encoded by EPHX2 or EPHX1. PMID 10933884.
- 10-hydroxy-octadec-(12Z)-enoate-9-beta-D-glucuronide + H+ + UDP <-> 9,10-hydroxyoctadec-12(Z)-enoate + UDP-glucuronate in the cytosol. HMR_2463 (EC 2.4.1.17), encoded by UGT2B7. PMID 10933884.
- 12,13-hydroxyoctadec-9(z)-enoate + UDP-glucuronate <-> 12-hydroxy-13-O-D-glucuronoside-octadec-(9Z)-enoate + H+ + UDP in the cytosol. HMR_2467 (EC 2.4.1.17), encoded by UGT2B7. PMID 10933884.
- 12,13-hydroxyoctadec-9(z)-enoate + UDP-glucuronate <-> 12-O-D-glucuronoside-13-hydroxyoctadec-(9Z)-enoate + H+ + UDP in the cytosol. HMR_2469 (EC 2.4.1.17), encoded by UGT2B7. PMID 10933884.
- H+ + linoleate + NADPH + O2 -> 9(10)-EpOME + H2O + NADP+ in the endoplasmic reticulum. HMR_2456 (EC 1.14.14.1), encoded by CYP1B1 or CYP1A1 or CYP2U1.
- 9(10)-EpOME + H2O <-> 9,10-hydroxyoctadec-12(Z)-enoate in the endoplasmic reticulum. HMR_2460 (EC 3.3.2.9, 3.3.2.10), encoded by EPHX2 or EPHX1. PMID 10933884.
- 9,10-hydroxyoctadec-12(Z)-enoate + UDP-glucuronate -> 10-hydroxy-octadec-(12Z)-enoate-9-beta-D-glucuronide + H+ + UDP in the endoplasmic reticulum. HMR_2464 (EC 2.4.1.17), encoded by UGT2B7. PMID 10933884.
- H+ + linoleate + NADPH + O2 -> 12(13)-EpOME + H2O + NADP+ in the cytosol. Unspecific Monooxygenase (EC 1.14.14.1), encoded by CYP1B1 or CYP1A1 or CYP2U1.
- 12(13)-EpOME + H2O <-> 12,13-hydroxyoctadec-9(z)-enoate in the cytosol. HMR_2465 (EC 3.3.2.9, 3.3.2.10), encoded by EPHX2 or EPHX1. PMID 10933884.
- H+ + linoleate + NADPH + O2 -> 12(13)-EpOME + H2O + NADP+ in the endoplasmic reticulum. HMR_2458 (EC 1.14.14.1), encoded by CYP1B1 or CYP1A1 or CYP2U1.
- 12(13)-EpOME + H2O <-> 12,13-hydroxyoctadec-9(z)-enoate in the endoplasmic reticulum. HMR_2466 (EC 3.3.2.9, 3.3.2.10), encoded by EPHX2 or EPHX1. PMID 10933884.
- 12,13-hydroxyoctadec-9(z)-enoate + UDP-glucuronate -> 12-hydroxy-13-O-D-glucuronoside-octadec-(9Z)-enoate + H+ + UDP in the endoplasmic reticulum. HMR_2468 (EC 2.4.1.17), encoded by UGT2B7. PMID 10933884.
- 12,13-hydroxyoctadec-9(z)-enoate + UDP-glucuronate -> 12-O-D-glucuronoside-13-hydroxyoctadec-(9Z)-enoate + H+ + UDP in the endoplasmic reticulum. HMR_2470 (EC 2.4.1.17), encoded by UGT2B7. PMID 10933884.

Genes: GPX7, PRDX6, GPX8, GPX4, GPX1, CYP1B1, CYP1A1, CYP2U1, EPHX2, EPHX1, UGT2B7

Subsystem: Linoleate metabolism